Pathway: Nucleotide metabolism - Bacillus paranthracis
KEGG pathway bpan01232
Organism: Bacillus paranthracis (Prokaryotes > Bacteria > Bacilli > Bacillus)
The steps and any description are KEGG's general ones. This genome's genes are matched to them by orthology.
Only part of this genome's gene assignments is listed here.
Class: Pathway map

Guanine ribonucleotide biosynthesis, IMP => GDP,GTP (module M00050, complete in this genome)
1) IMP => Xanthosine 5'-phosphate. IMP + NAD+ + H2O <=> Xanthosine 5'-phosphate + NADH + H+ (R01130, EC 1.1.1.205). Catalysed by IMP dehydrogenase: guaB (NLJ82_00065).
2) Xanthosine 5'-phosphate => GMP. ATP + Xanthosine 5'-phosphate + Ammonia <=> AMP + Diphosphate + GMP (R01230, EC 6.3.5.2). Catalysed by GMP synthase (glutamine-hydrolysing): guaA (NLJ82_01565). Alternatively: ATP + Xanthosine 5'-phosphate + L-Glutamine + H2O <=> AMP + Diphosphate + GMP + L-Glutamate (R01231, EC 6.3.5.2). Catalysed by GMP synthase (glutamine-hydrolysing): guaA.
3) GMP <=> GDP. ATP + GMP <=> ADP + GDP (R00332, EC 2.7.4.8). Catalysed by guanylate kinase: gmk (NLJ82_18750).
4) GDP <=> GTP. ATP + GDP <=> ADP + GTP (R00330, EC 2.7.4.6). Catalysed by nucleoside-diphosphate kinase: ndk (NLJ82_07845).

Pyrimidine ribonucleotide biosynthesis, UMP => UDP/UTP,CDP/CTP (module M00052, complete in this genome)
1) UMP <=> UDP. ATP + UMP <=> ADP + UDP (R00158, EC 2.7.4.22). Catalysed by uridylate kinase: pyrH (NLJ82_09005), pyrH (NLJ82_18515).
2) UDP <=> UTP. ATP + UDP <=> ADP + UTP (R00156, EC 2.7.4.6). Catalysed by nucleoside-diphosphate kinase: ndk.
3) UTP => CTP. ATP + UTP + Ammonia <=> ADP + Orthophosphate + CTP (R00571, EC 6.3.4.2). Catalysed by CTP synthase: pyrG (NLJ82_26335). Alternatively: ATP + UTP + L-Glutamine + H2O <=> ADP + Orthophosphate + CTP + L-Glutamate (R00573, EC 6.3.4.2). Catalysed by CTP synthase: pyrG.
4) CTP <=> CDP. ATP + CDP <=> ADP + CTP (R00570, EC 2.7.4.6). Catalysed by nucleoside-diphosphate kinase: ndk.

Adenine ribonucleotide biosynthesis, IMP => ADP,ATP (module M00049, complete in this genome)
1) IMP => N6-(1,2-Dicarboxyethyl)-AMP. GTP + IMP + L-Aspartate <=> GDP + Orthophosphate + N6-(1,2-Dicarboxyethyl)-AMP (R01135, EC 6.3.4.4). Catalysed by adenylosuccinate synthase: NLJ82_26995.
2) N6-(1,2-Dicarboxyethyl)-AMP => AMP. N6-(1,2-Dicarboxyethyl)-AMP <=> Fumarate + AMP (R01083, EC 4.3.2.2). Catalysed by adenylosuccinate lyase: purB (NLJ82_01720).
3) AMP <=> ADP. ATP + AMP <=> 2 ADP (R00127, EC 2.7.4.3). Catalysed by adenylate kinase: NLJ82_00775.
4) ADP <=> ATP. ATP + NDP <=> ADP + Nucleoside triphosphate (R00331, EC 2.7.4.6). Catalysed by nucleoside-diphosphate kinase: ndk.

Deoxyribonucleotide biosynthesis, ADP/GDP/CDP/UDP => dATP/dGTP/dCTP/dUTP (module M00053, partly present)
1) ADP => dADP. Reaction R02017.
2) dADP <=> dATP. ATP + dADP <=> ADP + dATP (R01137, EC 2.7.4.6). Catalysed by nucleoside-diphosphate kinase: ndk.
3) New starting compound: GDP => dGDP. Reaction R02019.
4) dGDP <=> dGTP. ATP + dGDP <=> ADP + dGTP (R01857, EC 2.7.4.6). Catalysed by nucleoside-diphosphate kinase: ndk.
5) New starting compound: CDP => dCDP. Reaction R02024.
6) dCDP <=> dCTP. ATP + dCDP <=> ADP + dCTP (R02326, EC 2.7.4.6). Catalysed by nucleoside-diphosphate kinase: ndk.
7) New starting compound: UDP <=> dUDP. Reaction R02018.
8) dUDP <=> dUTP. ATP + dUDP <=> ADP + dUTP (R02331, EC 2.7.4.6). Catalysed by nucleoside-diphosphate kinase: ndk.

Pyrimidine deoxyribonucleotide biosynthesis, UDP => dTTP (module M00938, partly present)
1) UDP <=> dUDP. Reaction R02018.
2) dUDP <=> dUTP. Reaction R02331 (ndk), as in step 8 of module M00053.
3) dUTP => dUMP. Reaction R02100.
4) dUMP => dTMP. dUMP + 5,10-Methylenetetrahydrofolate <=> Dihydrofolate + dTMP (R02101, EC 2.1.1.45). Catalysed by thymidylate synthase: thyA (NLJ82_10810).
5) dTMP => dTDP. ATP + dTMP <=> ADP + dTDP (R02094, EC 2.7.4.9). Catalysed by dTMP kinase: tmk (NLJ82_00185).
6) dTDP <=> dTTP. ATP + dTDP <=> ADP + dTTP (R02093, EC 2.7.4.6). Catalysed by nucleoside-diphosphate kinase: ndk.

Adenine ribonucleotide degradation, AMP => Urate (module M00958, partly present)
1) AMP => IMP. Reaction R00181.
2) IMP => Inosine. IMP + H2O <=> Inosine + Orthophosphate (R01126, EC 3.1.3.5). Catalysed by 5'-nucleotidase: NLJ82_19950; 5'-nucleotidase / UDP-sugar diphosphatase: NLJ82_14790.
3) From the substrate of step 1: AMP => Adenosine. AMP + H2O <=> Adenosine + Orthophosphate (R00183, EC 3.1.3.5). Catalysed by 5'-nucleotidase: NLJ82_19950; 5'-nucleotidase / UDP-sugar diphosphatase: NLJ82_14790.
4) Adenosine => Inosine. Adenosine + H2O <=> Inosine + Ammonia (R01560, EC 3.5.4.4). Catalysed by purine-nucleoside/S-methyl-5'-thioadenosine phosphorylase / adenosine deaminase: pgeF (NLJ82_18905).
5) Inosine <=> Hypoxanthine. Inosine + Orthophosphate <=> Hypoxanthine + alpha-D-Ribose 1-phosphate (R01863, EC 2.4.2.1). Catalysed by purine-nucleoside phosphorylase: NLJ82_19880; purine-nucleoside phosphorylase: deoD (NLJ82_07585); purine-nucleoside/S-methyl-5'-thioadenosine phosphorylase / adenosine deaminase: pgeF.
6) Hypoxanthine => Xanthine. Reaction R01768 or R01769.
7) Xanthine => Urate. Reaction R02103 or R02107.

Guanine ribonucleotide degradation, GMP => Urate (module M00959, partly present)
1) GMP => Guanosine. GMP + H2O <=> Guanosine + Orthophosphate (R01227, EC 3.1.3.5). Catalysed by 5'-nucleotidase: NLJ82_19950; 5'-nucleotidase / UDP-sugar diphosphatase: NLJ82_14790.
2) Guanosine <=> Guanine. Guanosine + Orthophosphate <=> Guanine + alpha-D-Ribose 1-phosphate (R02147, EC 2.4.2.1). Catalysed by purine-nucleoside phosphorylase: NLJ82_19880; purine-nucleoside phosphorylase: deoD; purine-nucleoside/S-methyl-5'-thioadenosine phosphorylase / adenosine deaminase: pgeF.
3) Guanine => Xanthine. Reaction R01676.
4) Xanthine => Urate. Reaction R02103 or R02107.

Further reactions
* Adenine <=> AMP. AMP + Diphosphate <=> Adenine + 5-Phospho-alpha-D-ribose 1-diphosphate (R00190, EC 2.4.2.7). Catalysed by adenine phosphoribosyltransferase: NLJ82_21430.
* Adenine => Hypoxanthine. Adenine + H2O <=> Hypoxanthine + Ammonia (R01244, EC 3.5.4.2). Catalysed by adenine deaminase: NLJ82_14195.
* Hypoxanthine => IMP. IMP + Diphosphate <=> Hypoxanthine + 5-Phospho-alpha-D-ribose 1-diphosphate (R01132, EC 2.4.2.8). Catalysed by hypoxanthine phosphoribosyltransferase: hpt (NLJ82_00365), hpt (NLJ82_23660).
* GMP => IMP. IMP + Ammonia + NADP+ <=> GMP + NADPH + H+ (R01134, EC 1.7.1.7). Catalysed by GMP reductase: guaC (NLJ82_26920).
* Deoxyguanosine => dGMP. ATP + Deoxyguanosine <=> ADP + dGMP (R01967, EC 2.7.1.113). Catalysed by deoxyguanosine kinase: NLJ82_00105.
* dGMP => Deoxyguanosine. dGMP + H2O <=> Deoxyguanosine + Orthophosphate (R01968, EC 3.1.3.5). Catalysed by 5'-nucleotidase: NLJ82_19950; 5'-nucleotidase / UDP-sugar diphosphatase: NLJ82_14790.
* Deoxyguanosine <=> Guanine. Deoxyguanosine + Orthophosphate <=> Guanine + 2-Deoxy-D-ribose 1-phosphate (R01969, EC 2.4.2.1). Catalysed by purine-nucleoside phosphorylase: NLJ82_19880; purine-nucleoside phosphorylase: deoD.
* Guanine => GMP. GMP + Diphosphate <=> Guanine + 5-Phospho-alpha-D-ribose 1-diphosphate (R01229, EC 2.4.2.22, 2.4.2.8). Catalysed by hypoxanthine phosphoribosyltransferase: hpt; xanthine phosphoribosyltransferase: NLJ82_08110.
* dGMP <=> dGDP. ATP + dGMP <=> ADP + dGDP (R02090, EC 2.7.4.8). Catalysed by guanylate kinase: gmk.
* Uracil => UMP. UMP + Diphosphate <=> Uracil + 5-Phospho-alpha-D-ribose 1-diphosphate (R00966, EC 2.4.2.9). Catalysed by uracil phosphoribosyltransferase: upp (NLJ82_26220); pyrimidine operon attenuation protein / uracil phosphoribosyltransferase: pyrR (NLJ82_18855).
* UMP => Uridine. UMP + H2O <=> Uridine + Orthophosphate (R00963, EC 3.1.3.5). Catalysed by 5'-nucleotidase: NLJ82_19950; 5'-nucleotidase / UDP-sugar diphosphatase: NLJ82_14790.
* Uridine <=> Uracil. Uridine + Orthophosphate <=> Uracil + alpha-D-Ribose 1-phosphate (R01876, EC 2.4.2.2). Catalysed by pyrimidine-nucleoside phosphorylase: NLJ82_19875.
* CMP => Cytidine. CMP + H2O <=> Cytidine + Orthophosphate (R00511, EC 3.1.3.5). Catalysed by 5'-nucleotidase: NLJ82_19950; 5'-nucleotidase / UDP-sugar diphosphatase: NLJ82_14790.
* CMP <=> CDP. ATP + CMP <=> ADP + CDP (R00512, EC 2.7.4.25). Catalysed by CMP/dCMP kinase: cmk (NLJ82_07755).
* Cytidine => Uridine. Cytidine + H2O <=> Uridine + Ammonia (R01878, EC 3.5.4.5). Catalysed by cytidine deaminase: NLJ82_20910.
* Cytidine <=> Cytosine. Cytidine + Orthophosphate <=> Cytosine + alpha-D-Ribose 1-phosphate (R02296, EC 2.4.2.2). Catalysed by pyrimidine-nucleoside phosphorylase: NLJ82_19875.
* dUMP => dUDP. ATP + dUMP <=> ADP + dUDP (R02098, EC 2.7.4.9). Catalysed by dTMP kinase: tmk.
* dUMP => Deoxyuridine. dUMP + H2O <=> Deoxyuridine + Orthophosphate (R02102, EC 3.1.3.5). Catalysed by 5'-nucleotidase: NLJ82_19950; 5'-nucleotidase / UDP-sugar diphosphatase: NLJ82_14790.
* Deoxyuridine => dUMP. ATP + Deoxyuridine <=> ADP + dUMP (R02099, EC 2.7.1.21). Catalysed by thymidine kinase: NLJ82_26295.
* dCMP => Deoxycytidine. dCMP + H2O <=> Deoxycytidine + Orthophosphate (R01664, EC 3.1.3.5). Catalysed by 5'-nucleotidase: NLJ82_19950; 5'-nucleotidase / UDP-sugar diphosphatase: NLJ82_14790.
* Deoxycytidine => dCMP. ATP + Deoxycytidine <=> ADP + dCMP (R01666, EC 2.7.1.74). Catalysed by deoxyadenosine/deoxycytidine kinase: NLJ82_00100.
* dCMP <=> dCDP. ATP + dCMP <=> ADP + dCDP (R01665, EC 2.7.4.25). Catalysed by CMP/dCMP kinase: cmk.
* Deoxycytidine => Deoxyuridine. Deoxycytidine + H2O <=> Deoxyuridine + Ammonia (R02485, EC 3.5.4.5). Catalysed by cytidine deaminase: NLJ82_20910.
* dTMP => Thymidine. dTMP + H2O <=> Thymidine + Orthophosphate (R01569, EC 3.1.3.5). Catalysed by 5'-nucleotidase: NLJ82_19950; 5'-nucleotidase / UDP-sugar diphosphatase: NLJ82_14790.
* Thymidine => dTMP. ATP + Thymidine <=> ADP + dTMP (R01567, EC 2.7.1.21). Catalysed by thymidine kinase: NLJ82_26295.
* Thymidine <=> Thymine. Thymidine + Orthophosphate <=> Thymine + 2-Deoxy-D-ribose 1-phosphate (R01570, EC 2.4.2.2). Catalysed by pyrimidine-nucleoside phosphorylase: NLJ82_19875.
* Inosine => Hypoxanthine. Inosine + H2O <=> Hypoxanthine + D-Ribose (R01770, EC 3.2.2.1). Catalysed by purine nucleosidase: NLJ82_13605, NLJ82_16765, NLJ82_25175, NLJ82_28460.
* Adenosine => Adenine. Adenosine + H2O <=> Adenine + D-Ribose (R01245, EC 3.2.2.1). Catalysed by purine nucleosidase: NLJ82_13605, NLJ82_16765, NLJ82_25175, NLJ82_28460.
* Adenosine <=> Adenine. Adenosine + Orthophosphate <=> Adenine + alpha-D-Ribose 1-phosphate (R01561, EC 2.4.2.1). Catalysed by purine-nucleoside phosphorylase: NLJ82_19880; purine-nucleoside phosphorylase: deoD; purine-nucleoside/S-methyl-5'-thioadenosine phosphorylase / adenosine deaminase: pgeF.
* Xanthine => Xanthosine 5'-phosphate. Xanthosine 5'-phosphate + Diphosphate <=> Xanthine + 5-Phospho-alpha-D-ribose 1-diphosphate (R02142, EC 2.4.2.22, 2.4.2.8). Catalysed by hypoxanthine phosphoribosyltransferase: hpt; xanthine phosphoribosyltransferase: NLJ82_08110.
* Xanthosine 5'-phosphate => Xanthosine. Xanthosine 5'-phosphate + H2O <=> Xanthosine + Orthophosphate (R02719, EC 3.1.3.5). Catalysed by 5'-nucleotidase: NLJ82_19950; 5'-nucleotidase / UDP-sugar diphosphatase: NLJ82_14790.
* Xanthosine => Xanthine. Xanthosine + H2O <=> Xanthine + D-Ribose (R02143, EC 3.2.2.1). Catalysed by purine nucleosidase: NLJ82_13605, NLJ82_16765, NLJ82_25175, NLJ82_28460.
* Xanthosine <=> Xanthine. Xanthosine + Orthophosphate <=> Xanthine + alpha-D-Ribose 1-phosphate (R02297, EC 2.4.2.1). Catalysed by purine-nucleoside phosphorylase: NLJ82_19880; purine-nucleoside phosphorylase: deoD.
* ATP => dATP. ATP + Formate <=> dATP + CO2 + H2O (R11634, EC 1.1.98.6). Catalysed by ribonucleoside-triphosphate reductase (formate): NLJ82_17025.
* GTP => dGTP. GTP + Formate <=> dGTP + CO2 + H2O (R11633, EC 1.1.98.6). Catalysed by ribonucleoside-triphosphate reductase (formate): NLJ82_17025.
* UTP => dUTP. UTP + Formate <=> dUTP + CO2 + H2O (R11635, EC 1.1.98.6). Catalysed by ribonucleoside-triphosphate reductase (formate): NLJ82_17025.
* CTP => dCTP. CTP + Formate <=> dCTP + CO2 + H2O (R11636, EC 1.1.98.6). Catalysed by ribonucleoside-triphosphate reductase (formate): NLJ82_17025.
* Guanosine => Guanine. Guanosine + H2O <=> Guanine + D-Ribose (R01677, EC 3.2.2.1). Catalysed by purine nucleosidase: NLJ82_13605, NLJ82_16765, NLJ82_25175, NLJ82_28460.
* XTP => Xanthosine 5'-phosphate. XTP + H2O <=> Xanthosine 5'-phosphate + Diphosphate (R02720, EC 3.6.1.66). Catalysed by XTP/dITP diphosphohydrolase: NLJ82_21890.
* dIDP <=> dITP. ATP + dIDP <=> ADP + dITP (R03530, EC 2.7.4.6). Catalysed by nucleoside-diphosphate kinase: ndk.
* dITP => 2'-Deoxyinosine 5'-phosphate. dITP + H2O <=> 2'-Deoxyinosine 5'-phosphate + Diphosphate (R03531, EC 3.6.1.66). Catalysed by XTP/dITP diphosphohydrolase: NLJ82_21890.
* 2'-Deoxyinosine 5'-phosphate => Deoxyinosine. 2'-Deoxyinosine 5'-phosphate + H2O <=> Deoxyinosine + Orthophosphate (R12958, EC 3.1.3.5). Catalysed by 5'-nucleotidase: NLJ82_19950; 5'-nucleotidase / UDP-sugar diphosphatase: NLJ82_14790.
* Deoxyinosine <=> Hypoxanthine. Deoxyinosine + Orthophosphate <=> Hypoxanthine + 2-Deoxy-D-ribose 1-phosphate (R02748, EC 2.4.2.1). Catalysed by purine-nucleoside phosphorylase: NLJ82_19880; purine-nucleoside phosphorylase: deoD.
* XTP => XDP. XTP + H2O <=> XDP + Orthophosphate (R12589, EC 3.6.1.73). Catalysed by inosine/xanthosine triphosphatase: NLJ82_23015.
* ITP => IDP. ITP + H2O <=> IDP + Orthophosphate (R00719, EC 3.6.1.73). Catalysed by inosine/xanthosine triphosphatase: NLJ82_23015.
* IDP <=> ITP. ATP + IDP <=> ADP + ITP (R00722, EC 2.7.4.6). Catalysed by nucleoside-diphosphate kinase: ndk.
* dAMP <=> dADP. ATP + dAMP <=> ADP + dADP (R01547, EC 2.7.4.3). Catalysed by adenylate kinase: NLJ82_00775.
* dAMP => Deoxyadenosine. dAMP + H2O <=> Deoxyadenosine + Orthophosphate (R02088, EC 3.1.3.5). Catalysed by 5'-nucleotidase: NLJ82_19950; 5'-nucleotidase / UDP-sugar diphosphatase: NLJ82_14790.
* Deoxyadenosine => dAMP. ATP + Deoxyadenosine <=> ADP + dAMP (R02089, EC 2.7.1.76). Catalysed by deoxyadenosine/deoxycytidine kinase: NLJ82_00100.
* Deoxyadenosine <=> Adenine. Deoxyadenosine + Orthophosphate <=> Adenine + 2-Deoxy-D-ribose 1-phosphate (R02557, EC 2.4.2.1). Catalysed by purine-nucleoside phosphorylase: NLJ82_19880; purine-nucleoside phosphorylase: deoD.

Modules complete in this genome
* Adenine ribonucleotide biosynthesis, IMP => ADP,ATP (M00049)
* Guanine ribonucleotide biosynthesis, IMP => GDP,GTP (M00050)
* Pyrimidine ribonucleotide biosynthesis, UMP => UDP/UTP,CDP/CTP (M00052)
